AGORA2 Enterococcus faecalis 599: Pentose and glucuronate interconversions
Organism: Enterococcus faecalis 599
16 reactions and 21 genes.

1. arabinose-5-phosphate isomerase (A5PISO), EC 5.3.1.13
   D-ribulose 5-phosphate(2-) <=> D-Arabinose 5-phosphate  (cytosol)
   Genes: HMPREF1327_RS12005

2. D-Arabinonate hydro-lyase (ABNTHL)
   D-Arabinonate <=> 2-Dehydro-3-deoxy-D-xylonate + H2O  (cytosol)
   Genes: WP_002415384.1

3. L-arabinitol:NADP oxidoreductase (ABTOXy), EC 1.1.1.21
   L-arabinitol + NADP+ <=> L-arabinose + H+ + NADPH  (cytosol)
   Genes: HMPREF1327_RS05650 or HMPREF1327_RS06530

4. L-arabinose isomerase (ARAI), EC 5.3.1.4
   L-arabinose <=> L-Ribulose  (cytosol)
   Genes: HMPREF1327_RS09810 or WP_002359619.1

5. 2-deoxy-D-gluconate 3-dehydrogenase (DOGDH)
   2-Deoxy-D-gluconate + NAD+ <=> 3-Dehydro-2-deoxy-D-gluconate + H+ + NADH  (cytosol)
   Genes: HMPREF1327_RS12000

6. GDP-L-galactose phosphorylase (GDPGALP)
   phosphate + GDP-L-galactose <=> D-galactopyranose 1-phosphate + GDP + H+  (cytosol)
   Genes: WP_002378288.1

7. D-Gluconate:NAD+ 5-oxidoreductase (GLCNOR)
   D-gluconate + NAD+ <=> 5-Dehydro-D-gluconate + H+ + NADH  (cytosol)
   Genes: WP_002355302.1

8. ATP:D-galacturonate 1-phosphotransferase (GLRNTPT)
   ATP + D-Galacturonate <=> ADP + D-Galacturonate 1-phosphate  (cytosol)
   Genes: WP_002378058.1

9. D-mannonate hydrolyase (MNNH), EC 4.2.1.8
   D-Mannonate => 2-Dehydro-3-deoxy-D-gluconate + H2O  (cytosol)
   Genes: HMPREF1327_RS16415 or WP_010712897.1

10. 2-dehydro-3-deoxygluconokinase (DDGLK), EC 2.7.1.178, 2.7.1.45
   2-Dehydro-3-deoxy-D-gluconate + ATP => 2-Dehydro-3-deoxy-D-gluconate 6-phosphate + ADP + H+  (cytosol)
   Genes: HMPREF1327_RS12010 or HMPREF1327_RS08965

11. 2-deoxy-D-gluconate 3-dehydrogenase (DGC3D2)
   2-Dehydro-3-deoxy-D-gluconate + NAD+ <=> 2,5-Diketo-3-deoxy-D-gluconate + H+ + NADH  (cytosol)
   Genes: HMPREF1327_RS12000

12. L-ribulose-5-phosphate 3-epimerase (RB5PE), EC 5.1.3.22, 5.-.-.-
   L-Ribulose 5-phosphate <=> L-Xylulose 5-phosphate  (cytosol)
   Genes: 1134784.3.2146_38.peg or 1134784.3.2486_38.peg

13. L-ribulose-phosphate 4-epimerase (RBP4E), EC 5.1.3.4
   L-Ribulose 5-phosphate <=> D-xylulose 5-phosphate(2-)  (cytosol)
   Genes: HMPREF1327_RS06560

14. Rhamnulokinase (RMK2), EC 2.7.1.5
   ATP + L-xylulose <=> ADP + H+ + L-Xylulose 1-phosphate  (cytosol)
   Genes: WP_002377912.1 or HMPREF1327_RS11970

15. UDP-glucose 4,6-hydro-lyase (UDP-4-dehydro-6-deoxy-D-glucose-forming) (UDPG46HL)
   UDPglucose <=> H2O + UDP-4-dehydro-6-deoxy-D-glucose  (cytosol)
   Genes: HMPREF1327_RS16415 or WP_010712897.1

16. xylose isomerase (XYLI1), EC 5.3.1.5
   aldehydo-D-xylose <=> D-xylulose  (cytosol)
   Genes: HMPREF1327_RS14915 or WP_002357685.1

Genes: HMPREF1327_RS12005, WP_002415384.1, HMPREF1327_RS05650, HMPREF1327_RS06530, HMPREF1327_RS09810, WP_002359619.1, HMPREF1327_RS12010, HMPREF1327_RS08965, HMPREF1327_RS12000, WP_002378288.1, WP_002355302.1, WP_002378058.1, HMPREF1327_RS16415, WP_010712897.1, 1134784.3.2146_38.peg, 1134784.3.2486_38.peg, HMPREF1327_RS06560, WP_002377912.1, HMPREF1327_RS11970, HMPREF1327_RS14915, WP_002357685.1